Fatty acid biosynthesis in Toxoplasma gondii ME49
Subsystem of iTgo2020_krishnan (maureencarey/paradigm), a genome-scale metabolic model of Toxoplasma gondii ME49. It holds 72 reactions and 29 genes.

- 2 Acetyl-CoA <=> CoA + Acetoacetyl-CoA in the cytosol. Acetyl-CoA:acetyl-CoA C-acetyltransferase (EC 2.3.1.9), encoded by TGME49_301120.
- ATP + CoA + H+ + Hexadecanoic acid => Diphosphate + AMP + Palmitoyl-CoA in the cytosol. Palmitate:CoA ligase (AMP-forming) (EC 6.2.1.3), encoded by TGME49_243800 or TGME49_247760 or TGME49_297220 or TGME49_310080 or TGME49_310150.
- Acetyl-CoA + Carboxybiotin-carboxyl-carrier protein <=> Malonyl-CoA + Holo-[carboxylase] in the cytosol. Acetyl-CoA:carbon-dioxide ligase (ADP-forming) (EC 6.4.1.2), encoded by ACC2 [TGME49_218560].
- NADP+ + (3R)-3-Hydroxybutanoyl-[acyl-carrier protein] <=> NADPH + H+ + Acetoacetyl-[acp] in the cytosol. (3R)-3-Hydroxybutanoyl-[acyl-carrier protein]:NADP+ oxidoreductase (EC 1.1.1.100, 2.3.1.85, 2.3.1.86), encoded by TGME49_226300.
- NADP+ + (3R)-3-Hydroxydecanoyl-[acyl-carrier protein] <=> NADPH + 3-Oxodecanoyl-[acp] in the cytosol. (3R)-3-Hydroxydecanoyl-[acyl-carrier-protein]:NADP+ oxidoreductase (EC 1.1.1.100, 2.3.1.85, 2.3.1.86), encoded by TGME49_226300.
- NADP+ + (3R)-3-Hydroxyoctanoyl-[acyl-carrier protein] <=> NADPH + H+ + 3-Oxooctanoyl-[acp] in the cytosol. (3R)-3-Hydroxyoctanoyl-[acyl-carrier-protein]:NADP+ oxidoreductase (EC 1.1.1.100, 2.3.1.85, 2.3.1.86), encoded by TGME49_226300.
- NADP+ + (3R)-3-Hydroxypalmitoyl-[acyl-carrier protein] <=> NADPH + H+ + 3-Oxohexadecanoyl-[acp] in the cytosol. (3R)-3-Hydroxypalmitoyl-[acyl-carrier-protein]:NADP+ oxidoreductase (EC 1.1.1.100, 2.3.1.85, 2.3.1.86), encoded by TGME49_226300.
- NADP+ + (3R)-3-Hydroxytetradecanoyl-[acyl-carrier protein] <=> NADPH + H+ + 3-Oxotetradecanoyl-[acp] in the cytosol. (3R)-3-Hydroxytetradecanoyl-[acyl-carrier-protein]:NADP+ oxidoreductase (EC 1.1.1.100, 2.3.1.85, 2.3.1.86), encoded by TGME49_226300.
- NADP+ + (R)-3-Hydroxyhexanoyl-[acp] <=> NADPH + H+ + 3-Oxohexanoyl-[acp] in the cytosol. (3R)-3-Hydroxyhexanoyl-[acyl-carrier-protein]:NADP+ oxidoreductase (EC 1.1.1.100, 2.3.1.85, 2.3.1.86), encoded by TGME49_226300.
- NADP+ + (R)-3-Hydroxydodecanoyl-[acp] <=> NADPH + H+ + 3-Oxododecanoyl-[acp] in the cytosol. (3R)-3-Hydroxydodecanoyl-[acyl-carrier-protein]:NADP+ oxidoreductase (EC 1.1.1.100, 2.3.1.85, 2.3.1.86), encoded by TGME49_226300.
- NADPH + H+ + 3-Oxostearoyl-[acp] <=> NADP+ + 3-Hydroxyoctadecanoyl-[acp] in the cytosol. 3oxoacyl-acp reductase (c18:0) (EC 1.1.1.100), encoded by TGME49_226300.
- NADH + H+ + (2E)-Octadecenoyl-[acp] => NAD+ + Octadecanoyl-[acyl-carrier protein] in the cytosol. rxn07579 (EC 1.3.1.93), encoded by TGME49_285240.
- FAD + Butanoyl-CoA <=> Crotonoyl-CoA + FADH2 in the mitochondria. butanoyl-CoA:electron-transfer flavoprotein 2,3-oxidoreductase (EC 1.3.3.6, 1.3.8.1, 1.3.8.7, 1.3.99.-), encoded by TGME49_247500 or TGME49_266270 or TGME49_315480.
- FAD + H+ + Glutaryl-CoA <=> CO2 + Crotonoyl-CoA + FADH2 in the mitochondria. glutaryl-CoA:electron-transfer flavoprotein 2,3-oxidoreductase (decarboxylating) (EC 1.3.8.6), encoded by TGME49_231900.
- (S)-3-Hydroxybutanoyl-CoA <=> H2O + Crotonoyl-CoA in the mitochondria. (S)-3-Hydroxybutanoyl-CoA hydro-lyase (EC 4.2.1.17, 4.2.1.55), encoded by TGME49_310830 or TGME49_317705.
- NAD+ + 2 Reduced rubredoxin <=> NADH + H+ + 2 Oxidized rubredoxin in the mitochondria. rubredoxin:NAD+ oxidoreductase (EC 1.18.1.1, 1.18.1.3, 1.18.1.4), encoded by TGME49_207620.
- FAD + Octanoyl-CoA => FADH2 + trans-Oct-2-enoyl-CoA in the mitochondria. octanoyl-CoA:electron-transfer flavoprotein 2-oxidoreductase (EC 1.3.3.6, 1.3.8.7, 1.3.8.8, 1.3.99.-), encoded by TGME49_247500 or TGME49_315480.
- FAD + Lauroyl-CoA <=> FADH2 + 2-trans-Dodecenoyl-CoA in the mitochondria. lauroyl-CoA:electron-transfer flavoprotein 2,3-oxidoreductase (EC 1.3.3.6, 1.3.8.7, 1.3.8.8, 1.3.99.-), encoded by TGME49_247500 or TGME49_315480.
- FAD + Tetradecanoyl-CoA <=> FADH2 + trans-Tetradec-2-enoyl-CoA in the mitochondria. tetradecanoyl-CoA:electron-transfer flavoprotein 2,3-oxidoreductase (EC 1.3.3.6, 1.3.8.7, 1.3.8.8, 1.3.8.9), encoded by TGME49_247500 or TGME49_315480.
- FAD + Hexanoyl-CoA <=> FADH2 + trans-Hex-2-enoyl-CoA in the mitochondria. hexanoyl-CoA:electron-transfer flavoprotein 2,3-oxidoreductase (EC 1.3.3.6, 1.3.8.1, 1.3.8.7, 1.3.8.8), encoded by TGME49_247500 or TGME49_266270 or TGME49_315480.
- FAD + Decanoyl-CoA <=> FADH2 + trans-Dec-2-enoyl-CoA in the mitochondria. decanoyl-CoA:electron-transfer flavoprotein 2,3-oxidoreductase (EC 1.3.3.6, 1.3.8.7, 1.3.8.8, 1.3.99.-), encoded by TGME49_247500 or TGME49_315480.
- H2O + Oleoyl-[acyl-carrier protein] => Acyl-carrier protein + (9Z)-Octadecenoic acid in the apicoplast. Oleoyl-[acyl-carrier-protein] hydrolase (EC 3.1.2.14), no gene assigned.
- CO2 + Acyl-carrier protein + 3-Oxostearoyl-[acp] => Malonyl-[acyl-carrier protein] + Hexadecanoyl-[acp] in the apicoplast. 3oxoacyl-acp synthase (c18:0) (EC 2.3.1.41, 2.3.1.179, 2.3.1.199), encoded by TGME49_293590.
- Malonyl-[acyl-carrier protein] + Acetyl-[acyl-carrier protein] => CO2 + Acyl-carrier protein + Acetoacetyl-[acp] in the apicoplast. Acyl-[acyl-carrier-protein]:malonyl-[acyl-carrier-protein] C-acyltransferase (decarboxylating) (EC 2.3.1.41, 2.3.1.85, 2.3.1.86, 2.3.1.179), encoded by TGME49_231890 or TGME49_293590.
- NADPH + H+ + Acetoacetyl-[acp] <=> NADP+ + (3R)-3-Hydroxybutanoyl-[acyl-carrier protein] in the apicoplast. 3-oxoacyl-[ACP]reductase (EC 1.1.1.100, 2.3.1.85, 2.3.1.86), encoded by (TGME49_217740 and TGME49_269400 and TGME49_313050) or (TGME49_217740).
- (3R)-3-Hydroxybutanoyl-[acyl-carrier protein] <=> H2O + But-2-enoyl-[acyl-carrier protein] in the apicoplast. (3R)-3-Hydroxybutanoyl-[acyl-carrier-protein] hydro-lyase (EC 4.2.1.59), encoded by TGME49_321570.
- NADH + H+ + But-2-enoyl-[acyl-carrier protein] => NAD+ + Butyryl-[acp] in the apicoplast. Butyryl-[acyl-carrier protein]:malonyl-CoA C-acyltransferase(decarboxylating, oxoacyl- and enoyl-reducing) (EC 1.3.1.9, 2.3.1.86), encoded by ENR [TGME49_251930].
- Malonyl-[acyl-carrier protein] + Butyryl-[acp] => CO2 + Acyl-carrier protein + 3-Oxohexanoyl-[acp] in the apicoplast. butyryl-[acyl-carrier protein]:malonyl-[acyl-carrier-protein] C-acyltransferase (decarboxylating) (EC 2.3.1.41, 2.3.1.85, 2.3.1.86, 2.3.1.179), encoded by TGME49_293590.
- NADPH + H+ + 3-Oxohexanoyl-[acp] <=> NADP+ + (R)-3-Hydroxyhexanoyl-[acp] in the apicoplast. 3-oxoacyl-[ACP]reductase (EC 1.1.1.100, 2.3.1.85, 2.3.1.86), encoded by (TGME49_217740 and TGME49_269400 and TGME49_313050) or (TGME49_217740).
- (R)-3-Hydroxyhexanoyl-[acp] <=> H2O + trans-Hex-2-enoyl-[acp] in the apicoplast. (3R)-3-Hydroxybutanoyl-[acyl-carrier-protein] hydro-lyase (EC 2.3.1.85, 2.3.1.86, 4.2.1.59), encoded by TGME49_321570.
- NADH + H+ + trans-Hex-2-enoyl-[acp] => NAD+ + Hexanoyl-[acp] in the apicoplast. Hexanoyl-[acyl-carrier protein]:malonyl-CoA C-acyltransferase(decarboxylating, oxoacyl- and enoyl-reducing) (EC 1.3.1.9, 2.3.1.86), encoded by ENR [TGME49_251930].
- Malonyl-[acyl-carrier protein] + Hexanoyl-[acp] => CO2 + Acyl-carrier protein + 3-Oxooctanoyl-[acp] in the apicoplast. hexanoyl-[acyl-carrier protein]:malonyl-[acyl-carrier-protein] C-acyltransferase (decarboxylating) (EC 2.3.1.41, 2.3.1.85, 2.3.1.86, 2.3.1.179), encoded by TGME49_293590.
- NADPH + H+ + 3-Oxooctanoyl-[acp] <=> NADP+ + (3R)-3-Hydroxyoctanoyl-[acyl-carrier protein] in the apicoplast. 3-oxoacyl-[ACP]reductase (EC 1.1.1.100, 2.3.1.85, 2.3.1.86), encoded by (TGME49_217740 and TGME49_269400 and TGME49_313050) or (TGME49_217740).
- (3R)-3-Hydroxyoctanoyl-[acyl-carrier protein] <=> H2O + trans-Oct-2-enoyl-[acp] in the apicoplast. (3R)-3-Hydroxybutanoyl-[acyl-carrier-protein] hydro-lyase; (EC 2.3.1.85, 2.3.1.86, 4.2.1.59), encoded by TGME49_321570.
- NADH + H+ + trans-Oct-2-enoyl-[acp] => NAD+ + Octanoyl-[acp] in the apicoplast. Octanoyl-[acyl-carrier protein]:malonyl-CoA C-acyltransferase(decarboxylating, oxoacyl- and enoyl-reducing) (EC 1.3.1.9, 2.3.1.86), encoded by ENR [TGME49_251930].
- Malonyl-[acyl-carrier protein] + Octanoyl-[acp] => CO2 + Acyl-carrier protein + 3-Oxodecanoyl-[acp] in the apicoplast. Octanoyl-[acyl-carrier protein]:malonyl-[acyl-carrier-protein] C-acyltransferase (decarboxylating) (EC 2.3.1.41, 2.3.1.85, 2.3.1.86, 2.3.1.179), encoded by TGME49_293590.
- NADPH + 3-Oxodecanoyl-[acp] <=> NADP+ + (3R)-3-Hydroxydecanoyl-[acyl-carrier protein] in the apicoplast. 3-oxoacyl-[ACP]reductase (EC 1.1.1.100, 2.3.1.85, 2.3.1.86), encoded by (TGME49_217740 and TGME49_269400 and TGME49_313050) or (TGME49_217740).
- (3R)-3-Hydroxydecanoyl-[acyl-carrier protein] <=> H2O + trans-Dec-2-enoyl-[acp] in the apicoplast. (3R)-3-Hydroxybutanoyl-[acyl-carrier-protein] hydro-lyase (EC 2.3.1.85, 2.3.1.86, 4.2.1.59), encoded by TGME49_321570.
- NADH + H+ + trans-Dec-2-enoyl-[acp] => NAD+ + Decanoyl-[acp] in the apicoplast. Decanoyl-[acyl-carrier protein]:malonyl-CoA C-acyltransferase(decarboxylating, oxoacyl- and enoyl-reducing) (EC 1.3.1.9, 2.3.1.86), encoded by ENR [TGME49_251930].
- Malonyl-[acyl-carrier protein] + Decanoyl-[acp] => CO2 + Acyl-carrier protein + 3-Oxododecanoyl-[acp] in the apicoplast. Decanoyl-[acyl-carrier protein]:malonyl-[acyl-carrier-protein] C-acyltransferase (decarboxylating) (EC 2.3.1.41, 2.3.1.85, 2.3.1.86, 2.3.1.179), encoded by TGME49_293590.
- NADPH + H+ + 3-Oxododecanoyl-[acp] <=> NADP+ + (R)-3-Hydroxydodecanoyl-[acp] in the apicoplast. 3-oxoacyl-[ACP]reductase (EC 1.1.1.100, 2.3.1.85, 2.3.1.86), encoded by (TGME49_217740 and TGME49_269400 and TGME49_313050) or (TGME49_217740).
- (R)-3-Hydroxydodecanoyl-[acp] <=> H2O + trans-Dodec-2-enoyl-[acp] in the apicoplast. (3R)-3-Hydroxybutanoyl-[acyl-carrier-protein] hydro-lyase (EC 2.3.1.85, 2.3.1.86, 4.2.1.59), encoded by TGME49_321570.
- NADH + H+ + trans-Dodec-2-enoyl-[acp] => NAD+ + Dodecanoyl-[acyl-carrier protein] in the apicoplast. Dodecanoyl-[acyl-carrier protein]:malonyl-CoA C-acyltransferase(decarboxylating, oxoacyl- and enoyl-reducing) (EC 1.3.1.9, 2.3.1.86), encoded by ENR [TGME49_251930].
- H2O + Dodecanoyl-[acyl-carrier protein] => Acyl-carrier protein + Dodecanoic acid in the apicoplast. Dodecanoyl-[acyl-carrier-protein] hydrolase (EC 3.1.2.14, 3.1.2.21), no gene assigned.
- Malonyl-[acyl-carrier protein] + Dodecanoyl-[acyl-carrier protein] => CO2 + Acyl-carrier protein + 3-Oxotetradecanoyl-[acp] in the apicoplast. dodecanoyl-[acyl-carrier-protein]:malonyl-[acyl-carrier-protein] C-acyltransferase (decarboxylating) (EC 2.3.1.41, 2.3.1.85, 2.3.1.86, 2.3.1.179), encoded by TGME49_293590.
- NADPH + H+ + 3-Oxotetradecanoyl-[acp] <=> NADP+ + (3R)-3-Hydroxytetradecanoyl-[acyl-carrier protein] in the apicoplast. 3-oxoacyl-[ACP]reductase (EC 1.1.1.100, 2.3.1.85, 2.3.1.86), encoded by (TGME49_217740 and TGME49_269400 and TGME49_313050) or (TGME49_217740).
- (3R)-3-Hydroxytetradecanoyl-[acyl-carrier protein] <=> H2O + trans-Tetradec-2-enoyl-[acp] in the apicoplast. (3R)-3-Hydroxypalmitoyl-[acyl-carrier-protein] hydro-lyase (EC 2.3.1.85, 2.3.1.86, 4.2.1.59), encoded by TGME49_321570.
- NADH + H+ + trans-Tetradec-2-enoyl-[acp] => NAD+ + Tetradecanoyl-[acp] in the apicoplast. Tetradecanoyl-[acyl-carrier protein]:malonyl-CoA C-acyltransferase(decarboxylating, oxoacyl- and enoyl-reducing) (EC 1.3.1.9, 2.3.1.86), encoded by ENR [TGME49_251930].
- Malonyl-[acyl-carrier protein] + Tetradecanoyl-[acp] => CO2 + Acyl-carrier protein + 3-Oxohexadecanoyl-[acp] in the apicoplast. Tetradecanoyl-[acyl-carrier protein]:malonyl-[acyl-carrier-protein] C-acyltransferase (decarboxylating) (EC 2.3.1.41, 2.3.1.85, 2.3.1.86, 2.3.1.179), encoded by TGME49_293590.
- NADPH + H+ + 3-Oxohexadecanoyl-[acp] <=> NADP+ + (3R)-3-Hydroxypalmitoyl-[acyl-carrier protein] in the apicoplast. 3-oxoacyl-[ACP]reductase (EC 1.1.1.100, 2.3.1.85, 2.3.1.86), encoded by (TGME49_217740 and TGME49_269400 and TGME49_313050) or (TGME49_217740).
- (3R)-3-Hydroxypalmitoyl-[acyl-carrier protein] <=> H2O + trans-Hexadec-2-enoyl-[acp] in the apicoplast. (3R)-3-Hydroxypalmitoyl-[acyl-carrier-protein] hydro-lyase (EC 2.3.1.85, 2.3.1.86, 4.2.1.59), encoded by TGME49_321570.
- NAD+ + Hexadecanoyl-[acp] <=> NADH + H+ + trans-Hexadec-2-enoyl-[acp] in the apicoplast. Hexadecanoyl-[acyl-carrier protein]:malonyl-CoA C-acyltransferase(decarboxylating, oxoacyl- and enoyl-reducing) (EC 1.3.1.9, 2.3.1.86), encoded by ENR [TGME49_251930].
- H2O + Tetradecanoyl-[acp] => Acyl-carrier protein + Tetradecanoic acid in the apicoplast. Tetradecanoyl-[acyl-carrier-protein] hydrolase (EC 3.1.2.14), no gene assigned.
- NADPH + H+ + 3-Oxostearoyl-[acp] <=> NADP+ + 3-Hydroxyoctadecanoyl-[acp] in the apicoplast. 3-oxoacyl-[ACP]reductase (EC 1.1.1.100), encoded by (TGME49_217740 and TGME49_269400 and TGME49_313050) or (TGME49_217740).
- 3-Hydroxyoctadecanoyl-[acp] <=> H2O + (2E)-Octadecenoyl-[acp] in the apicoplast. 3hydroxyacyl-acp dehydratase (c18:0) (EC 4.2.1.134), encoded by TGME49_321570.
- NADH + H+ + (2E)-Octadecenoyl-[acp] => NAD+ + Octadecanoyl-[acyl-carrier protein] in the apicoplast. rxn07579 (EC 1.3.1.93), encoded by ENR [TGME49_251930].
- H2O + Octadecanoyl-[acyl-carrier protein] => Acyl-carrier protein + Octadecanoic acid in the apicoplast. Octodecanoyl-[acyl-carrier-protein] hydrolase (EC 3.1.2.14), no gene assigned.
- H2O + Hexadecenoyl-[acyl-carrier protein] => Acyl-carrier protein + (9Z)-Hexadecenoic acid in the apicoplast. Hexadecenoyl-[acyl-carrier-protein] hydrolase (EC 3.1.2.14), no gene assigned.
- CoA + H+ + ATP + Hexadecanoic acid => Palmitoyl-CoA + Diphosphate + AMP in the endoplasmic reticulum. Palmitate:CoA ligase (AMP-forming), encoded by TGME49_243800 or TGME49_247760 or TGME49_297220 or TGME49_310080 or TGME49_310150.
- CO2 + Acyl-carrier protein + 3-Oxostearoyl-[acp] => Malonyl-[acyl-carrier protein] + Hexadecanoyl-[acp] in the endoplasmic reticulum. 3oxoacyl-acp synthase (c18:0), encoded by TGME49_205350 or TGME49_253880 or TGME49_294820.
- Oxygen + Ferrocytochrome b5 + Hexadecanoyl-[acp] => 2 H2O + Ferricytochrome b5 + Hexadecenoyl-[acyl-carrier protein] in the cytosol. Acyl-[acyl-carrier-protein],hydrogen-donor:oxygen oxidoreductase (EC 1.14.19.2), encoded by TGME49_238950.
- Malonyl-[acyl-carrier protein] + Dodecanoyl-[acyl-carrier protein] => CO2 + Acyl-carrier protein + 3-Oxotetradecanoyl-[acp] in the cytosol. dodecanoyl-[acyl-carrier-protein]:malonyl-[acyl-carrier-protein] C-acyltransferase (decarboxylating) (EC 2.3.1.41, 2.3.1.85, 2.3.1.86, 2.3.1.179), encoded by TGME49_294820.
- CO2 + Acyl-carrier protein + 3-Oxostearoyl-[acp] => Malonyl-[acyl-carrier protein] + Hexadecanoyl-[acp] in the cytosol. 3oxoacyl-acp synthase (c18:0) (EC 2.3.1.41, 2.3.1.179, 2.3.1.199), encoded by TGME49_205350 or TGME49_253880 or TGME49_294820.
- Malonyl-[acyl-carrier protein] + Butyryl-[acp] => CO2 + Acyl-carrier protein + 3-Oxohexanoyl-[acp] in the cytosol. butyryl-[acyl-carrier protein]:malonyl-[acyl-carrier-protein] C-acyltransferase (decarboxylating) (EC 2.3.1.41, 2.3.1.85, 2.3.1.86, 2.3.1.179), encoded by TGME49_294820.
- Malonyl-[acyl-carrier protein] + Hexanoyl-[acp] => CO2 + Acyl-carrier protein + 3-Oxooctanoyl-[acp] in the cytosol. hexanoyl-[acyl-carrier protein]:malonyl-[acyl-carrier-protein] C-acyltransferase (decarboxylating) (EC 2.3.1.41, 2.3.1.85, 2.3.1.86, 2.3.1.179), encoded by TGME49_294820.
- Malonyl-[acyl-carrier protein] + Octanoyl-[acp] => CO2 + Acyl-carrier protein + 3-Oxodecanoyl-[acp] in the cytosol. Octanoyl-[acyl-carrier protein]:malonyl-[acyl-carrier-protein] C-acyltransferase (decarboxylating) (EC 2.3.1.41, 2.3.1.85, 2.3.1.86, 2.3.1.179), encoded by TGME49_294820.
- Malonyl-[acyl-carrier protein] + Decanoyl-[acp] => CO2 + Acyl-carrier protein + 3-Oxododecanoyl-[acp] in the cytosol. Decanoyl-[acyl-carrier protein]:malonyl-[acyl-carrier-protein] C-acyltransferase (decarboxylating) (EC 2.3.1.41, 2.3.1.85, 2.3.1.86, 2.3.1.179), encoded by TGME49_294820.
- Malonyl-[acyl-carrier protein] + Tetradecanoyl-[acp] => CO2 + Acyl-carrier protein + 3-Oxohexadecanoyl-[acp] in the cytosol. Tetradecanoyl-[acyl-carrier protein]:malonyl-[acyl-carrier-protein] C-acyltransferase (decarboxylating) (EC 2.3.1.41, 2.3.1.85, 2.3.1.86, 2.3.1.179), encoded by TGME49_294820.
- ATP + HCO3- + Holo-[carboxylase] => ADP + Orthophosphate + Carboxybiotin-carboxyl-carrier protein in the mitochondria. biotin-carboxyl-carrier-protein:carbon-dioxide ligase (ADP-forming) (EC 6.3.4.14), encoded by TGME49_284190.
- Acetyl-CoA + Carboxybiotin-carboxyl-carrier protein <=> Malonyl-CoA + Holo-[carboxylase] in the mitochondria. Acetyl-CoA:carbon-dioxide ligase (ADP-forming) (EC 6.4.1.2), encoded by TGME49_284190.
- ATP + HCO3- + Holo-[carboxylase] => ADP + Orthophosphate + Carboxybiotin-carboxyl-carrier protein in the apicoplast. biotin-carboxyl-carrier-protein:carbon-dioxide ligase (ADP-forming) (EC 6.3.4.14), encoded by ACC1 [TGME49_221320].
- Acetyl-CoA + Carboxybiotin-carboxyl-carrier protein <=> Malonyl-CoA + Holo-[carboxylase] in the apicoplast. Acetyl-CoA:carbon-dioxide ligase (ADP-forming) (EC 6.4.1.2), encoded by ACC1 [TGME49_221320].